# Viral life cycle - HIV-1 - Streptomyces sp. SAT1
KEGG pathway strt03250
Organism: Streptomyces sp. SAT1 (Prokaryotes > Bacteria > Actinomycetota > Streptomyces)
Projected from a reference pathway through KEGG orthologs, so not all of it need apply to this organism.
Class: Genetic Information Processing > Information processing in viruses

[Genes]
A8713_15850: cyclophilin [K03767; EC 5.2.1.8]
